Lysine degradation - Hydrogenophaga sp. BPS33
KEGG pathway hyn00310
Organism: Hydrogenophaga sp. BPS33 (Prokaryotes > Bacteria > Betaproteobacteria > Hydrogenophaga)
Derived from the reference map by orthology, which does not show that the pathway is active here.
Class: Metabolism > Amino acid metabolism

## Lysine degradation, bacteria, L-lysine => glutarate => succinate/acetyl-CoA (module M00957, partly present)
1) L-Lysine => 5-Aminopentanamide. L-Lysine + Oxygen <=> 5-Aminopentanamide + CO2 + H2O (R00449, EC 1.13.12.2). Catalysed by lysine 2-monooxygenase: F9K07_27130.
2) 5-Aminopentanamide => 5-Aminopentanoate. 5-Aminopentanamide + H2O <=> 5-Aminopentanoate + Ammonia (R02273, EC 3.5.1.30). Catalysed by 5-aminopentanamidase: F9K07_27135.
3) 5-Aminopentanoate <=> 5-Oxopentanoate. Reaction R02274. No gene is listed for this step.
4) 5-Oxopentanoate <=> Glutarate. 5-Oxopentanoate + NAD+ + H2O <=> Glutarate + NADH + H+ (R02401, EC 1.2.1.20). Catalysed by succinate-semialdehyde dehydrogenase / glutarate-semialdehyde dehydrogenase: F9K07_01505, F9K07_03035, F9K07_03845, F9K07_07155, F9K07_12015.
5) Glutarate + 2-Oxoglutarate => (S)-2-Hydroxyglutarate + Succinate. Glutarate + 2-Oxoglutarate + Oxygen <=> (S)-2-Hydroxyglutarate + Succinate + CO2 (R12216, EC 1.14.11.64). Catalysed by glutarate dioxygenase: csiD (F9K07_22130).
6) (S)-2-Hydroxyglutarate => 2-Oxoglutarate. Reaction R12217. No gene is listed for this step.
7) From the product of step 4: Glutarate => Glutaryl-CoA. Glutarate + Succinyl-CoA <=> Glutaryl-CoA + Succinate (R13035, EC 2.8.3.-). Catalysed by glutaryl-CoA transferase: F9K07_02470, F9K07_10030.
8) Glutaryl-CoA => Crotonoyl-CoA. Glutaryl-CoA + Electron-transferring flavoprotein <=> Crotonoyl-CoA + Reduced electron-transferring flavoprotein + CO2 (R02488, EC 1.3.8.6). Catalysed by glutaryl-CoA dehydrogenase: F9K07_21640.
9) Crotonoyl-CoA => (S)-3-Hydroxybutanoyl-CoA. (S)-3-Hydroxybutanoyl-CoA <=> Crotonoyl-CoA + H2O (R03026, EC 4.2.1.17). Catalysed by enoyl-CoA hydratase: F9K07_05585, F9K07_24065; 3-hydroxyacyl-CoA dehydrogenase / enoyl-CoA hydratase / 3-hydroxybutyryl-CoA epimerase: F9K07_03155, F9K07_13550.
10) (S)-3-Hydroxybutanoyl-CoA <=> Acetoacetyl-CoA. (S)-3-Hydroxybutanoyl-CoA + NAD+ <=> Acetoacetyl-CoA + NADH + H+ (R01975, EC 1.1.1.35). Catalysed by 3-hydroxyacyl-CoA dehydrogenase / enoyl-CoA hydratase / 3-hydroxybutyryl-CoA epimerase: F9K07_03155, F9K07_13550.
11) Acetoacetyl-CoA => Acetyl-CoA. 2 Acetyl-CoA <=> CoA + Acetoacetyl-CoA (R00238, EC 2.3.1.9). Catalysed by acetyl-CoA C-acetyltransferase: F9K07_02645, F9K07_03150, F9K07_03920, F9K07_04845, F9K07_06790, F9K07_08235, F9K07_10765, F9K07_12110, F9K07_13555, F9K07_13670, F9K07_21670, F9K07_22105, F9K07_22225, F9K07_24720, F9K07_26065.

## Further reactions
* D-Lysine <=> 6-Amino-2-oxohexanoate (R13034). Catalysed by D-lysine oxidase: F9K07_22635.
* 2-Oxoadipate => (R)-2-Hydroxyglutarate. 2-Oxoadipate + Oxygen <=> (R)-2-Hydroxyglutarate + CO2 (R13011, EC 1.13.11.93). Catalysed by 2-oxoadipate dioxygenase/decarboxylase: F9K07_03195.
* (R)-2-Hydroxyglutarate <=> 2-Oxoglutarate (R13036, EC 1.1.-.-). Catalysed by (R)-2-hydroxyglutarate dehydrogenase: F9K07_11420, F9K07_19185.
* [Dihydrolipoyllysine-residue succinyltransferase] S-glutaryldihydrolipoyllysine => Glutaryl-CoA. Glutaryl-CoA + Enzyme N6-(dihydrolipoyl)lysine <=> CoA + [Dihydrolipoyllysine-residue succinyltransferase] S-glutaryldihydrolipoyllysine (R02571, EC 2.3.1.61). Catalysed by 2-oxoglutarate dehydrogenase E2 component (dihydrolipoamide succinyltransferase): odhB (F9K07_13285).
* Enzyme N6-(dihydrolipoyl)lysine => Enzyme N6-(lipoyl)lysine. Enzyme N6-(dihydrolipoyl)lysine + NAD+ <=> Enzyme N6-(lipoyl)lysine + NADH + H+ (R07618, EC 1.8.1.4). Catalysed by dihydrolipoyl dehydrogenase: lpdA (F9K07_02830), lpdA (F9K07_13235), lpdA (F9K07_13290).
* 4-Trimethylammoniobutanal => 4-Trimethylammoniobutanoate. 4-Trimethylammoniobutanal + NAD+ + H2O <=> 4-Trimethylammoniobutanoate + NADH + H+ (R03283, EC 1.2.1.3). Catalysed by aldehyde dehydrogenase (NAD+): F9K07_06860, F9K07_21395.
